CAG-269_sp904384245 (ParkinsonLab/Chicken_microbiome): adenine and adenosine salvage III
Organism: an organism or community that the file does not name
3 reactions and 1 gene.

1. Deoxyguanosine:orthophosphate ribosyltransferase (rxn01446_c0), EC 2.4.2.2, 2.4.2.4
   Phosphate + Deoxyguanosine ⇌ deoxyribose-1-phosphate + Guanine  (cytosol)
   Genes: k141_368_8891_10186

2. deoxyuridine:orthophosphate 2-deoxy-D-ribosyltransferase (rxn01799_c0), EC 2.4.2.2, 2.4.2.4
   Phosphate + Deoxyuridine ⇌ deoxyribose-1-phosphate + Uracil  (cytosol)
   Genes: k141_368_8891_10186

3. Deoxyinosine:orthophosphate ribosyltransferase (rxn01985_c0), EC 2.4.2.2, 2.4.2.4
   Phosphate + Deoxyinosine ⇌ deoxyribose-1-phosphate + HYXN  (cytosol)
   Genes: k141_368_8891_10186